Pathway: Biosynthesis of secondary metabolites - Burkholderia mallei 2000031063 (part 2 of 3)
KEGG pathway bmai01110
Organism: Burkholderia mallei 2000031063 (Prokaryotes > Bacteria > Betaproteobacteria > Burkholderia)
Derived from the reference map by orthology, which does not show that the pathway is active here.

Lysine biosynthesis, DAP aminotransferase pathway, aspartate => lysine (module M00527, partly present):
(4) (2S,4S)-4-Hydroxy-2,3,4,5-tetrahydrodipicolinate <=> 2,3,4,5-Tetrahydrodipicolinate. 2,3,4,5-Tetrahydrodipicolinate + NAD+ + H2O <=> (2S,4S)-4-Hydroxy-2,3,4,5-tetrahydrodipicolinate + NADH + H+ (R04198, EC 1.17.1.8). Catalysed by 4-hydroxy-tetrahydrodipicolinate reductase: DM57_1228. Alternatively: 2,3,4,5-Tetrahydrodipicolinate + NADP+ + H2O <=> (2S,4S)-4-Hydroxy-2,3,4,5-tetrahydrodipicolinate + NADPH + H+ (R04199, EC 1.17.1.8). Catalysed by 4-hydroxy-tetrahydrodipicolinate reductase: DM57_1228.
(5) 2,3,4,5-Tetrahydrodipicolinate <=> LL-2,6-Diaminoheptanedioate. Reaction R07613. No gene is listed for this step.
(6) LL-2,6-Diaminoheptanedioate <=> meso-2,6-Diaminoheptanedioate (R02735, EC 5.1.1.7). Catalysed by diaminopimelate epimerase: DM57_1915.
(7) meso-2,6-Diaminoheptanedioate <=> L-Lysine. meso-2,6-Diaminoheptanedioate <=> L-Lysine + CO2 (R00451, EC 4.1.1.20). Catalysed by diaminopimelate decarboxylase: DM57_08610, DM57_1427, DM57_1818.

Ornithine-ammonia cycle (module M00978, partly present):
(1) Ammonia <=> L-Glutamine. ATP + L-Glutamate + Ammonia <=> ADP + Orthophosphate + L-Glutamine (R00253, EC 6.3.1.2). Catalysed by glutamine synthetase: DM57_2660, glnA (DM57_554).
(2) L-Glutamine <=> Carbamoyl phosphate. 2 ATP + L-Glutamine + HCO3- + H2O <=> 2 ADP + Orthophosphate + L-Glutamate + Carbamoyl phosphate (R00575, EC 6.3.5.5). Catalysed by carbamoyl-phosphate synthase large subunit: carB (DM57_2840); carbamoyl-phosphate synthase small subunit: DM57_2838.
(3) Carbamoyl phosphate <=> L-Citrulline. Carbamoyl phosphate + L-Ornithine <=> Orthophosphate + L-Citrulline (R01398, EC 2.1.3.3). Catalysed by ornithine carbamoyltransferase: DM57_2400, DM57_77.
(4) L-Citrulline <=> N-(L-Arginino)succinate. ATP + L-Citrulline + L-Aspartate <=> AMP + Diphosphate + N-(L-Arginino)succinate (R01954, EC 6.3.4.5). Catalysed by argininosuccinate synthase: DM57_2159.
(5) N-(L-Arginino)succinate <=> L-Arginine. N-(L-Arginino)succinate <=> Fumarate + L-Arginine (R01086, EC 4.3.2.1). Catalysed by argininosuccinate lyase: DM57_2717, DM57_440.
(6) L-Arginine <=> CO2 + Ammonia. Reaction R13308. No gene is listed for this step.

Trehalose biosynthesis, D-glucose-1P => trehalose (module M00565, partly present):
(1) D-Glucose 1-phosphate <=> ADP-glucose. Reaction R00948. No gene is listed for this step.
(2) ADP-glucose <=> Amylose. Reaction R02421. No gene is listed for this step.
(3) Amylose <=> Starch. Reaction R02110. No gene is listed for this step.
(4) Starch <=> Maltodextrin. Starch + n H2O <=> (n+1) Maltodextrin (R11261, EC 3.2.1.68). Catalysed by isoamylase: DM57_2889.
(5) Maltodextrin <=> 1-alpha-D-[(1->4)-alpha-D-Glucosyl](n-1)-alpha-D-glucopyranoside (R01824, EC 5.4.99.15). Catalysed by (1->4)-alpha-D-glucan 1-alpha-D-glucosylmutase: DM57_2886.
(6) 1-alpha-D-[(1->4)-alpha-D-Glucosyl](n-1)-alpha-D-glucopyranoside <=> alpha,alpha-Trehalose. 1-alpha-D-[(1->4)-alpha-D-Glucosyl](n-1)-alpha-D-glucopyranoside + H2O <=> alpha,alpha-Trehalose + Maltodextrin (R11256, EC 3.2.1.141). Catalysed by maltooligosyltrehalose trehalohydrolase: DM57_2888.

C10-C20 isoprenoid biosynthesis, bacteria (module M00364, partly present):
(1) Dimethylallyl diphosphate + Isopentenyl diphosphate <=> Geranyl diphosphate. Dimethylallyl diphosphate + Isopentenyl diphosphate <=> Diphosphate + Geranyl diphosphate (R01658, EC 2.5.1.1). Catalysed by farnesyl diphosphate synthase: DM57_13825.
(2) Geranyl diphosphate + Isopentenyl diphosphate <=> trans,trans-Farnesyl diphosphate. Geranyl diphosphate + Isopentenyl diphosphate <=> Diphosphate + trans,trans-Farnesyl diphosphate (R02003, EC 2.5.1.10). Catalysed by farnesyl diphosphate synthase: DM57_13825.
(3) trans,trans-Farnesyl diphosphate + Isopentenyl diphosphate <=> Geranylgeranyl diphosphate. Reaction R02061. No gene is listed for this step.

Further reactions:
  trans,trans-Farnesyl diphosphate <=> Presqualene diphosphate. 2 trans,trans-Farnesyl diphosphate <=> Diphosphate + Presqualene diphosphate (R00702, EC 2.5.1.21). Catalysed by farnesyl-diphosphate farnesyltransferase: DM57_06815.
  Presqualene diphosphate <=> Squalene. Presqualene diphosphate + NADPH + H+ <=> Diphosphate + Squalene + NADP+ (R02872, EC 2.5.1.21). Catalysed by farnesyl-diphosphate farnesyltransferase: DM57_06815.
  3-Oxo-OPC8-CoA <=> OPC6-CoA. OPC6-CoA + Acetyl-CoA <=> CoA + 3-Oxo-OPC8-CoA (R07891, EC 2.3.1.16). Catalysed by acetyl-CoA acyltransferase: DM57_2235, DM57_271.
  3-Oxo-OPC6-CoA <=> OPC4-CoA. OPC4-CoA + Acetyl-CoA <=> CoA + 3-Oxo-OPC6-CoA (R07895, EC 2.3.1.16). Catalysed by acetyl-CoA acyltransferase: DM57_2235, DM57_271.
  3-Oxo-OPC4-CoA <=> (+)-7-Isojasmonic acid CoA. (+)-7-Isojasmonic acid CoA + Acetyl-CoA <=> CoA + 3-Oxo-OPC4-CoA (R07899, EC 2.3.1.16). Catalysed by acetyl-CoA acyltransferase: DM57_2235, DM57_271.
  Geranylgeranyl diphosphate <=> Prephytoene diphosphate. 2 Geranylgeranyl diphosphate <=> Diphosphate + Prephytoene diphosphate (R02065, EC 2.5.1.32). Catalysed by 15-cis-phytoene synthase: DM57_309.
  Prephytoene diphosphate <=> 15-cis-Phytoene. Prephytoene diphosphate <=> Diphosphate + 15-cis-Phytoene (R04218, EC 2.5.1.32). Catalysed by 15-cis-phytoene synthase: DM57_309.
  Acetyl-CoA <=> Acetoacetyl-CoA. 2 Acetyl-CoA <=> CoA + Acetoacetyl-CoA (R00238, EC 2.3.1.16, 2.3.1.9). Catalysed by acetyl-CoA C-acetyltransferase: DM57_2115, DM57_3086, DM57_3091; acetyl-CoA acyltransferase: DM57_2235, DM57_271.
  trans-Anhydromevalonate 5-phosphate <=> Isopentenyl phosphate. trans-Anhydromevalonate 5-phosphate <=> Isopentenyl phosphate + CO2 (R12895, EC 4.1.1.126). Catalysed by flavin prenyltransferase: DM57_13015.
  5-Methylphenazine-1-carboxylate <=> Pyocyanine. 5-Methylphenazine-1-carboxylate + NADH + Oxygen <=> Pyocyanine + NAD+ + CO2 + H2O (R11346, EC 1.14.13.218). Catalysed by 5-methylphenazine-1-carboxylate 1-monooxygenase: DM57_4923.
  2-Phosphoglycolate <=> Glycolate. 2-Phosphoglycolate + H2O <=> Glycolate + Orthophosphate (R01334, EC 3.1.3.18). Catalysed by phosphoglycolate phosphatase: DM57_12845.
  Glycolate + Oxygen <=> Glyoxylate + Hydrogen peroxide (R00475, EC 1.1.3.15). Catalysed by glycolate dehydrogenase FAD-linked subunit: DM57_1190; glycolate dehydrogenase FAD-binding subunit: glcE (DM57_1189); glycolate dehydrogenase iron-sulfur subunit: glcF (DM57_1188).
  Hydrogen peroxide <=> Oxygen. 2 Hydrogen peroxide <=> Oxygen + 2 H2O (R00009, EC 1.11.1.6). Catalysed by catalase: DM57_10890.
  Glyoxylate + L-Glutamate <=> 2-Oxoglutarate + Glycine. Glycine + 2-Oxoglutarate <=> Glyoxylate + L-Glutamate (R00372, EC 2.6.1.-). Catalysed by 2-aminoadipate transaminase: DM57_11720, DM57_749.
  Glycine <=> L-Serine. 5,10-Methylenetetrahydrofolate + Glycine + H2O <=> Tetrahydrofolate + L-Serine (R00945, EC 2.1.2.1). Catalysed by glycine hydroxymethyltransferase: glyA (DM57_13160), glyA (DM57_863).
  Hydroxypyruvate <=> D-Glycerate. D-Glycerate + NAD+ <=> Hydroxypyruvate + NADH + H+ (R01388, EC 1.1.1.81). Catalysed by glyoxylate/hydroxypyruvate/2-ketogluconate reductase: DM57_2532.
  Hydroxypyruvate <=> D-Glycerate. D-Glycerate + NADP+ <=> Hydroxypyruvate + NADPH + H+ (R01392, EC 1.1.1.79, 1.1.1.81). Catalysed by glyoxylate/hydroxypyruvate/2-ketogluconate reductase: DM57_2532.
  Glycine <=> Ammonia. Glycine + Tetrahydrofolate + NAD+ <=> 5,10-Methylenetetrahydrofolate + Ammonia + CO2 + NADH + H+ (R01221, EC 1.4.1.27). Catalysed by glycine cleavage system P protein (glycine dehydrogenase): DM57_1663; dihydrolipoyl dehydrogenase: DM57_06050, DM57_161, DM57_533; glycine cleavage system T protein (aminomethyltransferase): DM57_1661; glycine cleavage system H protein: DM57_1662.
  Demethylmenaquinol <=> Menaquinol. Demethylmenaquinol + S-Adenosyl-L-methionine <=> Menaquinol + S-Adenosyl-L-homocysteine (R09736, EC 2.1.1.163). Catalysed by demethylmenaquinone methyltransferase / 2-methoxy-6-polyprenyl-1,4-benzoquinol methylase: DM57_2222.
  3,4-Dihydroxy-L-phenylalanine <=> 4,5-seco-Dopa. 3,4-Dihydroxy-L-phenylalanine + Oxygen <=> 4,5-seco-Dopa (R08836, EC 1.13.11.-). Catalysed by 4,5-DOPA dioxygenase extradiol: DM57_13020.
  D-Fructose 6-phosphate <=> D-Mannose 6-phosphate. D-Mannose 6-phosphate <=> D-Fructose 6-phosphate (R00772, EC 5.3.1.8). Catalysed by mannose-1-phosphate guanylyltransferase / mannose-6-phosphate isomerase: DM57_1087, DM57_2188.
  D-Mannose 6-phosphate <=> D-Mannose 1-phosphate (R01818, EC 5.4.2.8). Catalysed by phosphomannomutase / phosphoglucomutase: DM57_970.
  D-Mannose 1-phosphate <=> GDP-mannose. GTP + D-Mannose 1-phosphate <=> Diphosphate + GDP-mannose (R00885, EC 2.7.7.13). Catalysed by mannose-1-phosphate guanylyltransferase / mannose-6-phosphate isomerase: DM57_1087, DM57_2188.
  Isopenicillin N <=> Penicillin N (R04147, EC 5.1.1.17). Catalysed by isopenicillin-N epimerase: DM57_12105.
  Tetracycline <=> Chlortetracycline. Tetracycline + FADH2 + Cl- + Oxygen + H+ <=> Chlortetracycline + FAD + 2 H2O (R11478, EC 1.14.19.49). Catalysed by tetracycline 7-halogenase / FADH2 O2-dependent halogenase: DM57_4424.
  Uroporphyrinogen III <=> Precorrin 2. 2 S-Adenosyl-L-methionine + Uroporphyrinogen III <=> 2 S-Adenosyl-L-homocysteine + Precorrin 2 (R03194, EC 2.1.1.107). Catalysed by uroporphyrin-III C-methyltransferase: DM57_11260, DM57_2671; uroporphyrinogen III methyltransferase / synthase: DM57_2727.
  Anthraniloyl-CoA <=> 2-Methylquinolin-4-ol. Anthraniloyl-CoA + 2 Malonyl-CoA <=> 2-Methylquinolin-4-ol + 3 CO2 + 3 CoA (R12049, EC 2.3.1.-). Catalysed by acyl carrier protein: DM57_1632, DM57_2552.
  Indoleglycerol phosphate <=> Indole. Indoleglycerol phosphate <=> Indole + D-Glyceraldehyde 3-phosphate (R02340, EC 4.2.1.20). Catalysed by tryptophan synthase alpha chain: DM57_07390; tryptophan synthase beta chain: DM57_07380.
  L-Methionine <=> S-Adenosyl-L-methionine. Orthophosphate + Diphosphate + S-Adenosyl-L-methionine <=> ATP + L-Methionine + H2O (R00177, EC 2.5.1.6). Catalysed by S-adenosylmethionine synthetase: DM57_1917.
  L-4-Hydroxyphenylglycine + L-Arginine + L-Serine <=> Nocardicin G. 5 ATP + 3 L-4-Hydroxyphenylglycine + L-Arginine + L-Serine + H2O <=> 5 AMP + 5 Diphosphate + Nocardicin G + L-4-Hydroxyphenylglycyl-L-arginine (R10880). Catalysed by MbtH protein: DM57_11140, DM57_35, DM57_96.
  Phosphoenolpyruvate <=> 3-Phosphonopyruvate (R00661, EC 5.4.2.9). Catalysed by phosphoenolpyruvate phosphomutase: DM57_07165.
  3-Phosphonopyruvate <=> Phosphonoacetaldehyde. 3-Phosphonopyruvate <=> Phosphonoacetaldehyde + CO2 (R04053, EC 4.1.1.82). Catalysed by phosphonopyruvate decarboxylase: DM57_07160.
  L-Serine <=> O-Acetyl-L-serine. L-Serine + Acetyl-CoA <=> O-Acetyl-L-serine + CoA (R00586, EC 2.3.1.30). Catalysed by serine O-acetyltransferase: DM57_05215, DM57_08960, DM57_477.
  Monodechloroaminopyrrolnitrin <=> Aminopyrrolnitrin. Monodechloroaminopyrrolnitrin + FADH2 + Cl- + Oxygen + H+ <=> Aminopyrrolnitrin + FAD + 2 H2O (R11106, EC 1.14.19.-). Catalysed by tetracycline 7-halogenase / FADH2 O2-dependent halogenase: DM57_4424.
  Prephenate <=> L-Arogenate. Oxaloacetate + L-Arogenate <=> L-Aspartate + Prephenate (R01731, EC 2.6.1.57). Catalysed by aromatic-amino-acid transaminase: DM57_09930, DM57_12215.
  L-Arogenate <=> L-Phenylalanine. L-Arogenate <=> L-Phenylalanine + H2O + CO2 (R00691, EC 4.2.1.51, 4.2.1.91). Catalysed by cyclohexadienyl dehydratase: DM57_1694; chorismate mutase / prephenate dehydratase: DM57_2458.
  3-Dehydroshikimate <=> 3,4-Dihydroxybenzoate. 3-Dehydroshikimate <=> 3,4-Dihydroxybenzoate + H2O (R01627, EC 4.2.1.118). Catalysed by 3-dehydroshikimate dehydratase: DM57_09815.
  L-Glutamate + L-Cysteine => gamma-L-Glutamyl-L-cysteine. ATP + L-Glutamate + L-Cysteine <=> ADP + Orthophosphate + gamma-L-Glutamyl-L-cysteine (R00894, EC 6.3.2.2). Catalysed by glutamate---cysteine ligase: DM57_1870, DM57_2021.
  L-Histidine => Hercynine. L-Histidine + 3 S-Adenosyl-L-methionine + H+ <=> Hercynine + 3 S-Adenosyl-L-homocysteine (R01169, EC 2.1.1.44). Catalysed by L-histidine Nalpha-methyltransferase: DM57_09785.
  trans,trans-Farnesyl diphosphate <=> di-trans,poly-cis-Undecaprenyl diphosphate. trans,trans-Farnesyl diphosphate + 8 Isopentenyl diphosphate <=> di-trans,poly-cis-Undecaprenyl diphosphate + 8 Diphosphate (R06447, EC 2.5.1.31). Catalysed by undecaprenyl diphosphate synthase: DM57_378.
  trans,trans-Farnesyl diphosphate <=> all-trans-Octaprenyl diphosphate. trans,trans-Farnesyl diphosphate + 5 Isopentenyl diphosphate <=> all-trans-Octaprenyl diphosphate + 5 Diphosphate (R09248, EC 2.5.1.90). Catalysed by octaprenyl-diphosphate synthase: DM57_1295.
  S-Farnesyl protein <=> Protein C-terminal S-farnesyl-L-cysteine. S-Farnesyl protein + H2O <=> Protein C-terminal S-farnesyl-L-cysteine + Peptide (R09845, EC 3.4.24.84). Catalysed by STE24 endopeptidase: DM57_2419.
  Acyl-carrier protein + Malonyl-CoA <=> Malonyl-[acyl-carrier protein]. Malonyl-CoA + Acyl-carrier protein <=> CoA + Malonyl-[acyl-carrier protein] (R01626, EC 2.3.1.39). Catalysed by [acyl-carrier-protein] S-malonyltransferase: DM57_14950, DM57_2550.
  Acetyl-CoA <=> Malonyl-CoA. ATP + Acetyl-CoA + HCO3- <=> ADP + Orthophosphate + Malonyl-CoA (R00742, EC 6.4.1.2). Catalysed by acetyl-CoA carboxylase, biotin carboxylase subunit: DM57_06620, DM57_1272; acetyl-CoA carboxylase carboxyl transferase subunit alpha: DM57_470; acetyl-CoA carboxylase carboxyl transferase subunit beta: DM57_07395; acetyl-CoA carboxylase biotin carboxyl carrier protein: DM57_06625, DM57_1271.
  Acetaldehyde <=> Acetate. Acetaldehyde + NAD+ + H2O <=> Acetate + NADH + H+ (R00710, EC 1.2.1.3). Catalysed by aldehyde dehydrogenase (NAD+): DM57_2731, DM57_3101.
  Acetate <=> Acetyl-CoA. ATP + Acetate + CoA <=> AMP + Diphosphate + Acetyl-CoA (R00235, EC 6.2.1.1). Catalysed by acetyl-CoA synthetase: DM57_07045, DM57_2872.
  Propanoyl-CoA + Acetyl-CoA <=> 2-Methylacetoacetyl-CoA. Propanoyl-CoA + Acetyl-CoA <=> CoA + 2-Methylacetoacetyl-CoA (R00927, EC 2.3.1.16). Catalysed by acetyl-CoA acyltransferase: DM57_2235, DM57_271.
  Acetaldehyde <=> Acetate. Acetaldehyde + NADP+ + H2O <=> Acetate + NADPH + H+ (R00711, EC 1.2.1.-). Catalysed by aldehyde dehydrogenase: DM57_1670.
  Malonyl-CoA <=> Dodecanoyl-[acyl-carrier protein]. Malonyl-CoA + Acetyl-CoA <=> Dodecanoyl-[acyl-carrier protein] (R11671). Catalysed by 3-oxoacyl-[acyl-carrier protein] reductase: DM57_10220, DM57_11200, fabG (DM57_2551), fabG (DM57_2730), DM57_685; enoyl-[acyl-carrier protein] reductase I: DM57_10030, DM57_431; [acyl-carrier-protein] S-malonyltransferase: DM57_14950, DM57_2550.
  Phosphoenolpyruvate + Glycerone <=> Pyruvate + Glycerone phosphate (R01012, EC 2.7.1.121). Catalysed by phosphoenolpyruvate---glycerone phosphotransferase subunit DhaK: DM57_06970.
  Pyruvate <=> Phosphoenolpyruvate. ATP + Pyruvate + H2O <=> AMP + Phosphoenolpyruvate + Orthophosphate (R00199, EC 2.7.9.2). Catalysed by pyruvate, water dikinase: DM57_362.
  Pyruvate <=> Phosphoenolpyruvate. ATP + Pyruvate <=> ADP + Phosphoenolpyruvate (R00200, EC 2.7.1.40). Catalysed by pyruvate kinase: DM57_2323.
  Pyruvate <=> Acetyl-CoA. Pyruvate + CoA + NAD+ <=> Acetyl-CoA + CO2 + NADH + H+ (R00209, EC 1.2.1.104). Catalysed by pyruvate dehydrogenase E1 component: DM57_07315, aceE (DM57_535); dihydrolipoyl dehydrogenase: DM57_06050, DM57_161, DM57_533; pyruvate dehydrogenase E2 component (dihydrolipoyllysine-residue acetyltransferase): DM57_534.
  Oxaloacetate <=> Phosphoenolpyruvate. GTP + Oxaloacetate <=> GDP + Phosphoenolpyruvate + CO2 (R00431, EC 4.1.1.32). Catalysed by phosphoenolpyruvate carboxykinase (GTP): DM57_2809.
  Oxaloacetate <=> Phosphoenolpyruvate. ITP + Oxaloacetate <=> IDP + Phosphoenolpyruvate + CO2 (R00726, EC 4.1.1.32). Catalysed by phosphoenolpyruvate carboxykinase (GTP): DM57_2809.
  4-Coumarate <=> 4-Hydroxystyrene. 4-Coumarate <=> 4-Hydroxystyrene + CO2 (R02952, EC 4.1.1.102). Catalysed by flavin prenyltransferase: DM57_13015.
  Feruloyl-CoA <=> 4-Hydroxy-3-methoxyphenyl-beta-hydroxypropanoyl-CoA. Feruloyl-CoA + H2O <=> 4-Hydroxy-3-methoxyphenyl-beta-hydroxypropanoyl-CoA (R05772, EC 4.1.2.61). Catalysed by feruloyl-CoA hydratase/lyase: DM57_12400.
  4-Hydroxy-3-methoxyphenyl-beta-hydroxypropanoyl-CoA <=> 4-Hydroxy-3-methoxy-benzaldehyde. 4-Hydroxy-3-methoxyphenyl-beta-hydroxypropanoyl-CoA <=> 4-Hydroxy-3-methoxy-benzaldehyde + Acetyl-CoA (R05773, EC 4.1.2.61). Catalysed by feruloyl-CoA hydratase/lyase: DM57_12400.
  Sinapyl alcohol <=> Syringyl lignin (R03919, EC 1.11.1.21). Catalysed by catalase-peroxidase: DM57_1167.
  L-Tyrosine <=> 3-(4-Hydroxyphenyl)pyruvate. L-Tyrosine + 2-Oxoglutarate <=> 3-(4-Hydroxyphenyl)pyruvate + L-Glutamate (R00734, EC 2.6.1.57, 2.6.1.9). Catalysed by histidinol-phosphate aminotransferase: DM57_1467, DM57_1781, DM57_99; aromatic-amino-acid transaminase: DM57_09930, DM57_12215.
  Coniferyl alcohol <=> Guaiacyl lignin (R02596, EC 1.11.1.21). Catalysed by catalase-peroxidase: DM57_1167.
  4-Coumaryl alcohol <=> p-Hydroxyphenyl lignin (R04007, EC 1.11.1.21). Catalysed by catalase-peroxidase: DM57_1167.
  Dimethylallyl diphosphate <=> tRNA containing 6-isopentenyladenosine. Dimethylallyl diphosphate + tRNA adenine <=> Diphosphate + tRNA containing 6-isopentenyladenosine (R01122, EC 2.5.1.75). Catalysed by tRNA dimethylallyltransferase: DM57_1092.
  Dimethylallyl diphosphate <=> 1-Hydroxy-2-methyl-2-butenyl 4-diphosphate. Dimethylallyl diphosphate + 2 Oxidized ferredoxin + H2O <=> 1-Hydroxy-2-methyl-2-butenyl 4-diphosphate + 2 Reduced ferredoxin + 2 H+ (R08210, EC 1.17.7.4). Catalysed by 4-hydroxy-3-methylbut-2-en-1-yl diphosphate reductase: DM57_06260, ispH.
  Menaquinone <=> Menaquinol. Menaquinone + H+ + NADH <=> Menaquinol + NAD+ (R02964, EC 1.6.5.2). Catalysed by NAD(P)H dehydrogenase (quinone): DM57_06570; NAD(P)H dehydrogenase (quinone): DM57_1359, DM57_2997.
  Phenazine-1-carboxylate <=> 1-Hydroxyphenazine. Phenazine-1-carboxylate + NADH + Oxygen + H+ <=> 1-Hydroxyphenazine + NAD+ + CO2 + H2O (R11578, EC 1.14.13.218). Catalysed by 5-methylphenazine-1-carboxylate 1-monooxygenase: DM57_4923.
  Phylloquinol <=> Phylloquinone. Phylloquinone + NADH + H+ <=> Phylloquinol + NAD+ (R03816, EC 1.6.5.2). Catalysed by NAD(P)H dehydrogenase (quinone): DM57_06570; NAD(P)H dehydrogenase (quinone): DM57_1359, DM57_2997.
  2-Oxoglutarate <=> Succinyl-CoA. 2-Oxoglutarate + CoA + NAD+ <=> Succinyl-CoA + CO2 + NADH + H+ (R08549, EC 1.2.1.105). Catalysed by 2-oxoglutarate dehydrogenase E1 component: sucA (DM57_159); dihydrolipoyl dehydrogenase: DM57_06050, DM57_161, DM57_533; 2-oxoglutarate dehydrogenase E2 component (dihydrolipoamide succinyltransferase): DM57_160.
  L-Glutamate <=> 2-Oxoglutarate. 2 L-Glutamate + NADP+ <=> L-Glutamine + 2-Oxoglutarate + NADPH + H+ (R00114, EC 1.4.1.13). Catalysed by glutamate synthase (NADPH) large chain: DM57_1446; glutamate synthase (NADPH) small chain: gltD (DM57_1447).
  L-Glutamate <=> L-Glutamyl 5-phosphate. ATP + L-Glutamate <=> ADP + L-Glutamyl 5-phosphate (R00239, EC 2.7.2.11). Catalysed by glutamate 5-kinase: DM57_1291.
  L-Glutamate <=> N-Acetyl-L-glutamate. Acetyl-CoA + L-Glutamate <=> CoA + N-Acetyl-L-glutamate (R00259, EC 2.3.1.1). Catalysed by glutamate N-acetyltransferase / amino-acid N-acetyltransferase: argJ (DM57_1311); amino-acid N-acetyltransferase: DM57_562.
  N-Acetyl-L-glutamate <=> N-Acetyl-L-glutamate 5-phosphate. ATP + N-Acetyl-L-glutamate <=> ADP + N-Acetyl-L-glutamate 5-phosphate (R02649, EC 2.7.2.8). Catalysed by acetylglutamate kinase: DM57_1904.
  L-Glutamate + L-Aspartate 4-semialdehyde <=> 2-Oxoglutarate + L-2,4-Diaminobutanoate (R06977, EC 2.6.1.76). Catalysed by diaminobutyrate-2-oxoglutarate transaminase: DM57_07730, DM57_1808.
  Uroporphyrinogen I <=> Coproporphyrinogen I. Uroporphyrinogen I <=> Coproporphyrinogen I + 4 CO2 (R04972, EC 4.1.1.37). Catalysed by uroporphyrinogen decarboxylase: DM57_1693.
  Coproporphyrinogen III <=> Coproporphyrin III. Coproporphyrinogen III + 3 Oxygen <=> Coproporphyrin III + 3 Hydrogen peroxide (R04178, EC 1.3.3.15). Catalysed by protoporphyrinogen/coproporphyrinogen III oxidase: DM57_09325.
  Protoporphyrin <=> Magnesium protoporphyrin. ATP + Protoporphyrin + Magnesium cation + H2O <=> ADP + Orthophosphate + Magnesium protoporphyrin + 2 H+ (R03877, EC 6.6.1.1). Catalysed by magnesium chelatase subunit I: DM57_54.
  Heme <=> Heme O. Heme + H2O + trans,trans-Farnesyl diphosphate <=> Heme O + Diphosphate (R07411, EC 2.5.1.141). Catalysed by heme o synthase: DM57_1844.
  Heme O <=> Heme A. Heme O + H2O + 2 Acceptor <=> Heme A + 2 Reduced acceptor (R07412, EC 1.17.99.9). Catalysed by heme a synthase: DM57_1845.
  Heme <=> Biliverdin-IX-delta. Heme + 3 Reduced acceptor + 3 Oxygen <=> Biliverdin-IX-delta + CO + Fe2+ + 3 Acceptor + 3 H2O (R11816, EC 1.14.99.58). Catalysed by heme oxygenase (biliverdin-IX-beta and delta-forming): DM57_1746.
  3-Phospho-D-glycerate <=> 3-Phospho-D-glyceroyl phosphate. ATP + 3-Phospho-D-glycerate <=> ADP + 3-Phospho-D-glyceroyl phosphate (R01512, EC 2.7.2.3). Catalysed by phosphoglycerate kinase: DM57_2322.
  3-Phospho-D-glycerate <=> 3-Phosphonooxypyruvate. 3-Phospho-D-glycerate + NAD+ <=> 3-Phosphonooxypyruvate + NADH + H+ (R01513, EC 1.1.1.95). Catalysed by D-3-phosphoglycerate dehydrogenase / 2-oxoglutarate reductase: DM57_2039.
  L-Serine <=> Pyruvate. L-Serine <=> Pyruvate + Ammonia (R00220, EC 4.3.1.17, 4.3.1.19). Catalysed by L-serine dehydratase: DM57_1665; threonine dehydratase: DM57_15245, DM57_322.
  L-Serine <=> O-Phospho-L-serine. O-Phospho-L-serine + H2O <=> L-Serine + Orthophosphate (R00582, EC 3.1.3.3). Catalysed by phosphoserine phosphatase: DM57_3094.
  O-Phospho-L-serine <=> 3-Phosphonooxypyruvate. O-Phospho-L-serine + 2-Oxoglutarate <=> 3-Phosphonooxypyruvate + L-Glutamate (R04173, EC 2.6.1.52). Catalysed by phosphoserine aminotransferase: DM57_2459, DM57_445.
  L-Cystathionine <=> L-Homocysteine. L-Cystathionine + H2O <=> L-Homocysteine + Ammonia + Pyruvate (R01286, EC 4.4.1.13). Catalysed by cysteine-S-conjugate beta-lyase: DM57_3093.
  L-Homocysteine <=> L-Methionine. 5-Methyltetrahydrofolate + L-Homocysteine <=> Tetrahydrofolate + L-Methionine (R00946, EC 2.1.1.13). Catalysed by 5-methyltetrahydrofolate--homocysteine methyltransferase: DM57_2099, DM57_2100.
  2-(2'-Methylthio)ethylmalic acid <=> 3-(2'-Methylthio)ethylmalic acid (R08620, EC 4.2.1.170). Catalysed by 3-isopropylmalate/(R)-2-methylmalate dehydratase large subunit: DM57_07335.
  2-Oxo-5-methylthiopentanoic acid <=> Homomethionine. 2-Oxo-5-methylthiopentanoic acid + L-Amino acid <=> Homomethionine + 2-Oxo acid (R08622, EC 2.6.1.-). Catalysed by branched-chain amino acid aminotransferase: DM57_2319.
  L-Homocysteine <=> L-Methionine. 5-Methyltetrahydropteroyltri-L-glutamate + L-Homocysteine <=> Tetrahydropteroyltri-L-glutamate + L-Methionine (R04405, EC 2.1.1.14). Catalysed by 5-methyltetrahydropteroyltriglutamate--homocysteine methyltransferase: DM57_2488.
  D-Glycerate <=> 2-Phospho-D-glycerate. D-Glycerate + ATP <=> 2-Phospho-D-glycerate + ADP (R08572, EC 2.7.1.165). Catalysed by glycerate 2-kinase: DM57_298.
  2-Phospho-D-glycerate <=> Phosphoenolpyruvate. 2-Phospho-D-glycerate <=> Phosphoenolpyruvate + H2O (R00658, EC 4.2.1.11). Catalysed by enolase 1/2/3: eno (DM57_500).
  2-Phospho-D-glycerate <=> 3-Phospho-D-glycerate (R01518, EC 5.4.2.11). Catalysed by 2,3-bisphosphoglycerate-dependent phosphoglycerate mutase: gpmA (DM57_1863); 2,3-bisphosphoglycerate-dependent phosphoglycerate mutase: DM57_1127.
  Ammonia <=> Carbamoyl phosphate. ATP + Ammonia + HCO3- <=> ADP + Carbamoyl phosphate + H2O (R00150, EC 2.7.2.2). Catalysed by carbamate kinase: DM57_76.
  Ammonia <=> L-Glutamine. L-Glutamine + H2O <=> L-Glutamate + Ammonia (R00256, EC 3.5.1.2, 6.3.5.5). Catalysed by glutaminase: DM57_09395; carbamoyl-phosphate synthase large subunit: carB; carbamoyl-phosphate synthase small subunit: DM57_2838.
  L-Proline <=> (S)-1-Pyrroline-5-carboxylate. L-Proline + NAD+ <=> (S)-1-Pyrroline-5-carboxylate + NADH + H+ (R01248, EC 1.5.1.2). Catalysed by pyrroline-5-carboxylate reductase: DM57_1186.
  L-Proline <=> (S)-1-Pyrroline-5-carboxylate. L-Proline + NADP+ <=> (S)-1-Pyrroline-5-carboxylate + NADPH + H+ (R01251, EC 1.5.1.2). Catalysed by pyrroline-5-carboxylate reductase: DM57_1186.
  L-Proline <=> (S)-1-Pyrroline-5-carboxylate. L-Proline + Quinone <=> (S)-1-Pyrroline-5-carboxylate + Hydroquinone (R01253, EC 1.5.5.2). Catalysed by RHH-type transcriptional regulator, proline utilization regulon repressor / proline dehydrogenase / delta 1-pyrroline-5-carboxylate dehydrogenase: putA (DM57_1690).
  ATP + Glycerol <=> ADP + sn-Glycerol 3-phosphate (R00847, EC 2.7.1.30). Catalysed by glycerol kinase: glpK (DM57_2272).
  ATP + Glycerone <=> ADP + Glycerone phosphate (R01011, EC 2.7.1.29). Catalysed by triose/dihydroxyacetone kinase / FAD-AMP lyase (cyclizing): DM57_196.
  Links 1-Acylglycerol and Glycerol. 1-Acylglycerol + H2O <=> Glycerol + Fatty acid (R01351, EC 3.1.1.23). Catalysed by acylglycerol lipase: DM57_2443.
  Links D-Glyceraldehyde and D-Glycerate. D-Glyceraldehyde + NAD+ + H2O <=> D-Glycerate + NADH + H+ (R01752, EC 1.2.1.3). Catalysed by aldehyde dehydrogenase (NAD+): DM57_2731, DM57_3101.
  Links Triacylglycerol and 1,2-Diacyl-sn-glycerol. Triacylglycerol + H2O <=> 1,2-Diacyl-sn-glycerol + Fatty acid (R02250, EC 3.1.1.3). Catalysed by triacylglycerol lipase: DM57_13370, DM57_14535.
  CDP-diacylglycerol <=> Phosphatidylserine. CDP-diacylglycerol + L-Serine <=> CMP + Phosphatidylserine (R01800, EC 2.7.8.8). Catalysed by CDP-diacylglycerol---serine O-phosphatidyltransferase: DM57_646.
  Phosphatidylserine <=> Phosphatidylethanolamine. Phosphatidylserine <=> Phosphatidylethanolamine + CO2 (R02055, EC 4.1.1.65). Catalysed by phosphatidylserine decarboxylase: DM57_06105, DM57_647.
  Phosphatidate <=> CDP-diacylglycerol. CTP + Phosphatidate <=> Diphosphate + CDP-diacylglycerol (R01799, EC 2.7.7.41). Catalysed by phosphatidate cytidylyltransferase: DM57_377.
  Phosphatidate <=> 1-Acyl-sn-glycerol 3-phosphate. Phosphatidate + CoA <=> 1-Acyl-sn-glycerol 3-phosphate + Acyl-CoA (R02241, EC 2.3.1.51). Catalysed by 1-acyl-sn-glycerol-3-phosphate acyltransferase: DM57_2250, DM57_792.
  Phosphatidylcholine <=> 1,2-Diacyl-sn-glycerol. Phosphatidylcholine + H2O <=> 1,2-Diacyl-sn-glycerol + Choline phosphate (R01312, EC 3.1.4.3). Catalysed by phospholipase C: DM57_05390, DM57_09120, DM57_12475, DM57_2600, DM57_3136.
